glycolysis I (from glucose 6-phosphate) in an organism or community that the file does not name
Subsystem of BP (cumbof/muODE), a genome-scale metabolic model of an organism or community that the file does not name. It holds 40 reactions and 8 genes.

1. 2-phospho-D-glycerate hydro-lyase (phosphoenolpyruvate-forming), EC 4.2.1.11
   2-Phospho-D-glycerate <-> H2O + Phosphoenolpyruvate  (cytosol)
   Genes: ABXX02000003_1_39
   KEGG R00658; MetaNetX MNXR97932

2. ATP:pyruvate 2-O-phosphotransferase, EC 2.7.1.40
   H+ + ADP + Phosphoenolpyruvate -> Pyruvate + ATP  (cytosol)
   Genes: ABXX02000003_1_73
   KEGG R00200; MetaNetX MNXR103371

3. GTP:pyruvate 2-O-phosphotransferase, EC 2.7.1.40
   H+ + Phosphoenolpyruvate + GDP -> Pyruvate + GTP  (cytosol)
   Genes: ABXX02000003_1_73
   KEGG R00430; MetaNetX MNXR100460

4. CTP:pyruvate 2-O-phosphotransferase, EC 2.7.1.40
   H+ + Phosphoenolpyruvate + CDP -> Pyruvate + CTP  (cytosol)
   Genes: ABXX02000003_1_73
   KEGG R00572; MetaNetX MNXR103373

5. CTP:D-fructose-6-phosphate 1-phosphotransferase, EC 2.7.1.11
   CTP + D-fructose-6-phosphate -> H+ + CDP + D-fructose-1,6-bisphosphate  (cytosol)
   KEGG R00767; MetaNetX MNXR106674

6. D-fructose-1,6-bisphosphate D-glyceraldehyde-3-phosphate-lyase (glycerone-phosphate-forming), EC 4.1.2.13
   D-fructose-1,6-bisphosphate <-> Glycerone-phosphate + Glyceraldehyde3-phosphate  (cytosol)
   Genes: ABXX02000004_1_78
   KEGG R01068; MetaNetX MNXR99459

7. D-glyceraldehyde-3-phosphate aldose-ketose-isomerase, EC 5.3.1.1
   Glyceraldehyde3-phosphate <-> Glycerone-phosphate  (cytosol)
   Genes: ABXX02000003_1_256
   KEGG R01015; MetaNetX MNXR104918

8. Sedoheptulose 1,7-bisphosphate D-glyceraldehyde-3-phosphate-lyase, EC 4.1.2.13
   Sedoheptulose 1,7-bisphosphate <-> D-Erythrose4-phosphate + Glycerone-phosphate  (cytosol)
   Genes: ABXX02000004_1_78
   KEGG R01829; MetaNetX MNXR99461

9. D-Fructose 1-phosphate D-glyceraldehyde-3-phosphate-lyase, EC 4.1.2.13
   D-fructose-1-phosphate <-> Glycerone-phosphate + D-Glyceraldehyde  (cytosol)
   Genes: ABXX02000004_1_78
   KEGG R02568; MetaNetX MNXR99460

10. beta-D-fructose-1,6-bisphosphate D-glyceraldehyde-3-phosphate-lyase (glycerone-phosphate-forming), EC 4.1.2.13
   1,6-di-O-phosphonato-beta-D-fructofuranose <-> Glycerone-phosphate + Glyceraldehyde3-phosphate  (cytosol)
   Genes: ABXX02000004_1_78

11. D-Glyceraldehyde-3-phosphate:NAD+ oxidoreductase(phosphorylating), EC 1.2.1.12
   Phosphate + NAD + Glyceraldehyde3-phosphate <-> H+ + NADH + 1,3-Bisphospho-D-glycerate  (cytosol)
   Genes: ABXX02000002_1_85
   KEGG R01061; MetaNetX MNXR100040

12. ATP:3-phospho-D-glycerate 1-phosphotransferase, EC 2.7.2.3
   ATP + 3-Phosphoglycerate <-> ADP + 1,3-Bisphospho-D-glycerate  (cytosol)
   Genes: ABXX02000003_1_255
   KEGG R01512; MetaNetX MNXR102538

13. 3-phospho-D-glycerate 1,2-phosphomutase, EC 5.4.2.11
   H+ + 1,3-Bisphospho-D-glycerate -> DPG  (cytosol)
   Genes: ABXX02000001_1_218
   KEGG R01662; MetaNetX MNXR107112

14. 2,3-bisphospho-D-glycerate 2-phosphohydrolase, EC 5.4.2.11
   H2O + DPG -> 2 H+ + Phosphate + 3-Phosphoglycerate  (cytosol)
   Genes: ABXX02000001_1_218

15. 2-Phospho-D-glycerate 2,3-phosphomutase, EC 5.4.2.11
   2-Phospho-D-glycerate <-> 3-Phosphoglycerate  (cytosol)
   Genes: ABXX02000001_1_218
   KEGG R01518; MetaNetX MNXR102547

16. CTP:Sedoheptulose 7-phosphate 1-phosphotransferase, EC 2.7.1.11
   CTP + Sedoheptulose7-phosphate -> H+ + CDP + Sedoheptulose 1,7-bisphosphate  (cytosol)

17. CTP:D-Tagatose 6-phosphate 1-phosphotransferase, EC 2.7.1.11
   CTP + D-Tagatose 6-phosphate -> H+ + CDP + D-Tagatose 1,6-biphosphate  (cytosol)
   KEGG R03237; MetaNetX MNXR108039

18. CTP:D-fructose-6-phosphate 1-phosphotransferase, EC 2.7.1.11
   CTP + 6-O-phosphonato-beta-D-fructofuranose -> H+ + CDP + 1,6-di-O-phosphonato-beta-D-fructofuranose  (cytosol)

19. UTP:pyruvate 2-O-phosphotransferase, EC 2.7.1.40
   H+ + UDP + Phosphoenolpyruvate -> Pyruvate + UTP  (cytosol)
   Genes: ABXX02000003_1_73
   KEGG R00659; MetaNetX MNXR103372

20. UTP:D-fructose-6-phosphate 1-phosphotransferase, EC 2.7.1.11
   UTP + D-fructose-6-phosphate -> H+ + UDP + D-fructose-1,6-bisphosphate  (cytosol)
   KEGG R00769; MetaNetX MNXR106676

21. UTP:Sedoheptulose 7-phosphate 1-phosphotransferase, EC 2.7.1.11
   UTP + Sedoheptulose7-phosphate -> H+ + UDP + Sedoheptulose 1,7-bisphosphate  (cytosol)

22. UTP:D-Tagatose 6-phosphate 1-phosphotransferase, EC 2.7.1.11
   UTP + D-Tagatose 6-phosphate -> H+ + UDP + D-Tagatose 1,6-biphosphate  (cytosol)
   KEGG R03238; MetaNetX MNXR108040

23. UTP:D-fructose-6-phosphate 1-phosphotransferase, EC 2.7.1.11
   UTP + 6-O-phosphonato-beta-D-fructofuranose -> H+ + UDP + 1,6-di-O-phosphonato-beta-D-fructofuranose  (cytosol)

24. ITP:pyruvate 2-O-phosphotransferase, EC 2.7.1.40
   H+ + Phosphoenolpyruvate + IDP -> Pyruvate + ITP  (cytosol)
   Genes: ABXX02000003_1_73
   KEGG R00724; MetaNetX MNXR103374

25. ITP:D-fructose-6-phosphate 1-phosphotransferase, EC 2.7.1.11
   ITP + D-fructose-6-phosphate -> H+ + IDP + D-fructose-1,6-bisphosphate  (cytosol)
   KEGG R00770; MetaNetX MNXR106677

26. ITP:Sedoheptulose 7-phosphate 1-phosphotransferase, EC 2.7.1.11
   ITP + Sedoheptulose7-phosphate -> H+ + IDP + Sedoheptulose 1,7-bisphosphate  (cytosol)

27. ITP:D-Tagatose 6-phosphate 1-phosphotransferase, EC 2.7.1.11
   ITP + D-Tagatose 6-phosphate -> H+ + IDP + D-Tagatose 1,6-biphosphate  (cytosol)
   KEGG R03239; MetaNetX MNXR108041

28. ITP:D-fructose-6-phosphate 1-phosphotransferase, EC 2.7.1.11
   ITP + 6-O-phosphonato-beta-D-fructofuranose -> H+ + IDP + 1,6-di-O-phosphonato-beta-D-fructofuranose  (cytosol)

29. dATP:pyruvate 2-O-phosphotransferase, EC 2.7.1.40
   H+ + Phosphoenolpyruvate + dADP -> Pyruvate + dATP  (cytosol)
   Genes: ABXX02000003_1_73
   KEGG R01138; MetaNetX MNXR97145

30. dGTP:pyruvate 2-O-phosphotransferase, EC 2.7.1.40
   H+ + Phosphoenolpyruvate + dGDP -> Pyruvate + dGTP  (cytosol)
   Genes: ABXX02000003_1_73
   KEGG R01858; MetaNetX MNXR95613

31. NTP:pyruvate O2-phosphotransferase, EC 2.7.1.40
   H+ + Phosphoenolpyruvate + NDP -> Pyruvate + NTP  (cytosol)
   Genes: ABXX02000003_1_73
   KEGG R02320; MetaNetX MNXR107441

32. D-glucose-6-phosphate aldose-ketose-isomerase, EC 5.3.1.9
   D-glucose-6-phosphate <-> D-fructose-6-phosphate  (cytosol)
   Genes: ABXX02000001_1_379
   KEGG R00771; MetaNetX MNXR106678

33. ATP:D-fructose-6-phosphate 1-phosphotransferase, EC 2.7.1.11
   ATP + D-fructose-6-phosphate -> H+ + ADP + D-fructose-1,6-bisphosphate  (cytosol)
   KEGG R00756; MetaNetX MNXR106666

34. beta-D-Glucose 6-phosphate ketol-isomerase, EC 5.3.1.9
   beta-D-Glucose 6-phosphate <-> D-fructose-6-phosphate  (cytosol)
   Genes: ABXX02000001_1_379

35. ATP:Sedoheptulose 7-phosphate 1-phosphotransferase, EC 2.7.1.11
   ATP + Sedoheptulose7-phosphate -> H+ + ADP + Sedoheptulose 1,7-bisphosphate  (cytosol)
   KEGG R01843; MetaNetX MNXR102510

36. alpha-D-Glucose 6-phosphate ketol-isomerase, EC 5.3.1.9
   D-glucose-6-phosphate <-> beta-D-Glucose 6-phosphate  (cytosol)
   Genes: ABXX02000001_1_379

37. ATP:D-tagatose-6-phosphate 1-phosphotransferase, EC 2.7.1.11
   ATP + D-Tagatose 6-phosphate -> H+ + ADP + D-Tagatose 1,6-biphosphate  (cytosol)
   KEGG R03236; MetaNetX MNXR102509

38. 3-Phospho-D-erythronate hydro-lyase, EC 4.2.1.11
   3-Phospho-D-erythronate <-> H2O + Phosphoenol-4-deoxy-3-tetrulosonate  (cytosol)
   Genes: ABXX02000003_1_39
   KEGG R04206; MetaNetX MNXR108733

39. alpha-D-Glucose 6-phosphate ketol-isomerase, EC 5.3.1.9
   6-O-phosphonato-alpha-D-glucopyranose <-> 6-O-phosphonato-beta-D-fructofuranose  (cytosol)
   Genes: ABXX02000001_1_379

40. ATP:D-fructose-6-phosphate 1-phosphotransferase, EC 2.7.1.11
   ATP + 6-O-phosphonato-beta-D-fructofuranose -> H+ + ADP + 1,6-di-O-phosphonato-beta-D-fructofuranose  (cytosol)

Genes: ABXX02000003_1_73, ABXX02000003_1_39, ABXX02000001_1_379, ABXX02000003_1_256, ABXX02000002_1_85, ABXX02000004_1_78, ABXX02000003_1_255, ABXX02000001_1_218